A KEGG organism pathway
Organism: Enterobacter hormaechei subsp. hoffmannii ECR091 (Prokaryotes > Bacteria > Enterobacteria > Enterobacter)
Projected from a reference pathway through KEGG orthologs, so not all of it need apply to this organism.

Reaction sequence 1:
1) D-Erythrose 4-phosphate <=> 4-Phospho-D-erythronate. D-Erythrose 4-phosphate + NAD+ + H2O <=> 4-Phospho-D-erythronate + NADH + H+ (R01825, EC 1.2.1.72). Catalysed by D-erythrose 4-phosphate dehydrogenase: gapA (ECR091_17835).
2) 4-Phospho-D-erythronate <=> 2-Oxo-3-hydroxy-4-phosphobutanoate. 4-Phospho-D-erythronate + NAD+ <=> 2-Oxo-3-hydroxy-4-phosphobutanoate + NADH + H+ (R04210, EC 1.1.1.290). Catalysed by erythronate-4-phosphate dehydrogenase: ECR091_15170.
3) 2-Oxo-3-hydroxy-4-phosphobutanoate <=> O-Phospho-4-hydroxy-L-threonine. O-Phospho-4-hydroxy-L-threonine + 2-Oxoglutarate <=> 2-Oxo-3-hydroxy-4-phosphobutanoate + L-Glutamate (R05085, EC 2.6.1.52). Catalysed by phosphoserine aminotransferase: ECR091_07455.
4) O-Phospho-4-hydroxy-L-threonine => 2-Amino-3-oxo-4-phosphonooxybutyrate. O-Phospho-4-hydroxy-L-threonine + NAD+ <=> 2-Amino-3-oxo-4-phosphonooxybutyrate + NADH + H+ (R05681, EC 1.1.1.262). Catalysed by 4-hydroxythreonine-4-phosphate dehydrogenase: pdxA (ECR091_03465).
5) 2-Amino-3-oxo-4-phosphonooxybutyrate => 3-Amino-2-oxopropyl phosphate. 2-Amino-3-oxo-4-phosphonooxybutyrate <=> 3-Amino-2-oxopropyl phosphate + CO2 (R07406, EC 1.1.1.262). Catalysed by 4-hydroxythreonine-4-phosphate dehydrogenase: pdxA.
6) 3-Amino-2-oxopropyl phosphate => Pyridoxine phosphate. 3-Amino-2-oxopropyl phosphate + 1-Deoxy-D-xylulose 5-phosphate <=> Pyridoxine phosphate + Orthophosphate + 2 H2O (R05838, EC 2.6.99.2). Catalysed by pyridoxine 5-phosphate synthase: ECR091_16010.
7) Pyridoxine phosphate => Pyridoxal phosphate. Pyridoxine phosphate + Oxygen <=> Hydrogen peroxide + Pyridoxal phosphate (R00278, EC 1.4.3.5). Catalysed by pyridoxamine 5'-phosphate oxidase: ECR091_09415.

Further reactions:
  O-Phospho-4-hydroxy-L-threonine => 4-Hydroxy-L-threonine. O-Phospho-4-hydroxy-L-threonine + H2O <=> 4-Hydroxy-L-threonine + Orthophosphate (R05086, EC 4.2.3.1). Catalysed by threonine synthase: ECR091_03320.
  Pyridoxine <=> Pyridoxal. Pyridoxine + NADP+ <=> Pyridoxal + NADPH + H+ (R01708, EC 1.1.1.65). Catalysed by pyridoxine 4-dehydrogenase: ECR091_09635.
  Pyridoxal => Pyridoxal phosphate. ATP + Pyridoxal <=> ADP + Pyridoxal phosphate (R00174, EC 2.7.1.35). Catalysed by pyridoxine kinase: ECR091_09425, pdxK (ECR091_15430).
  Pyridoxine <=> Pyridoxal. Pyridoxine + Oxygen <=> Pyridoxal + Hydrogen peroxide (R01711, EC 1.4.3.5). Catalysed by pyridoxamine 5'-phosphate oxidase: ECR091_09415.
  Pyridoxine => Pyridoxine phosphate. ATP + Pyridoxine <=> ADP + Pyridoxine phosphate (R01909, EC 2.7.1.35). Catalysed by pyridoxine kinase: ECR091_09425, pdxK.
  Pyridoxamine phosphate => Pyridoxal phosphate. Pyridoxamine phosphate + H2O + Oxygen <=> Pyridoxal phosphate + Ammonia + Hydrogen peroxide (R00277, EC 1.4.3.5). Catalysed by pyridoxamine 5'-phosphate oxidase: ECR091_09415.
  Pyridoxamine <=> Pyridoxal. Pyridoxamine + H2O + Oxygen <=> Pyridoxal + Ammonia + Hydrogen peroxide (R01710, EC 1.4.3.5). Catalysed by pyridoxamine 5'-phosphate oxidase: ECR091_09415.
  Pyridoxamine => Pyridoxamine phosphate. ATP + Pyridoxamine <=> ADP + Pyridoxamine phosphate (R02493, EC 2.7.1.35). Catalysed by pyridoxine kinase: ECR091_09425, pdxK.

The pathway described above: Vitamin B6 metabolism - Enterobacter hormaechei subsp. hoffmannii ECR091
KEGG pathway eclc00750
Class: Metabolism > Metabolism of cofactors and vitamins

Modules complete in this genome:
  Pyridoxal phosphate biosynthesis, erythrose-4P => pyridoxal-P (M00124)
